A KEGG organism pathway
Organism: Methanoplanus endosymbiosus (Prokaryotes > Archaea > Methanobacteriota > Methanoplanus) (part 4 of 4)
Projected from a reference pathway through KEGG orthologs, so not all of it need apply to this organism.

Further reactions
* UDP-alpha-D-galactose <=> UDP-glucose. UDP-glucose <=> UDP-alpha-D-galactose (R00291, EC 5.1.3.2). Catalysed by UDP-glucose 4-epimerase: L6E24_07700.
* GMP <=> Guanosine. GMP + H2O <=> Guanosine + Orthophosphate (R01227, EC 3.1.3.5). Catalysed by 5'/3'-nucleotidase: surE.
* 3-Phospho-D-glycerate <=> 3-Phosphonooxypyruvate. 3-Phospho-D-glycerate + NAD+ <=> 3-Phosphonooxypyruvate + NADH + H+ (R01513, EC 1.1.1.95). Catalysed by D-3-phosphoglycerate dehydrogenase / 2-oxoglutarate reductase: serA (L6E24_06460).
* Chorismate <=> Prephenate (R01715, EC 5.4.99.5). Catalysed by chorismate mutase: L6E24_08795.
* Phenylpyruvate <=> L-Phenylalanine. L-Phenylalanine + 2-Oxoglutarate <=> Phenylpyruvate + L-Glutamate (R00694, EC 2.6.1.1). Catalysed by aspartate aminotransferase: L6E24_06610, L6E24_12565.
* L-Ornithine <=> D-Ornithine (R00672, EC 5.1.1.10). Catalysed by amino-acid racemase: L6E24_03980.
* N-Acetyl-D-mannosamine <=> N-Acetylneuraminate. N-Acetylneuraminate + Orthophosphate <=> N-Acetyl-D-mannosamine + Phosphoenolpyruvate + H2O (R01804, EC 2.5.1.56). Catalysed by N-acetylneuraminate synthase: L6E24_09880.
* L-Ornithine <=> Putrescine. L-Ornithine <=> Putrescine + CO2 (R00670, EC 4.1.1.17). Catalysed by ornithine decarboxylase: L6E24_11945.
* D-Glucose 1-phosphate <=> D-Glucose 6-phosphate (R08639, EC 5.4.2.2). Catalysed by phosphomannomutase / phosphoglucomutase: glmM.
* Ubiquinone + NADH + H+ => Ubiquinol + NAD+. Ubiquinone + NADH + H+ + 4 H+ <=> Ubiquinol + NAD+ + 4 H+ (R11945, EC 7.1.1.2). Catalysed by NADH-quinone oxidoreductase subunit E: L6E24_05890; NADH-quinone oxidoreductase subunit F: L6E24_05885.
* D-Ribose 5-phosphate <=> 5-Phospho-alpha-D-ribose 1-diphosphate. ATP + D-Ribose 5-phosphate <=> AMP + 5-Phospho-alpha-D-ribose 1-diphosphate (R01049, EC 2.7.6.1). Catalysed by ribose-phosphate pyrophosphokinase: L6E24_06905.
* D-Ribose 5-phosphate + D-Glyceraldehyde 3-phosphate + L-Glutamine <=> Pyridoxal phosphate. D-Ribose 5-phosphate + D-Glyceraldehyde 3-phosphate + L-Glutamine <=> Pyridoxal phosphate + L-Glutamate + 3 H2O + Orthophosphate (R10089, EC 4.3.3.6). Catalysed by pyridoxal 5'-phosphate synthase pdxS subunit: pdxS (L6E24_07920); pyridoxal 5'-phosphate synthase pdxT subunit: pdxT (L6E24_07925).
* L-Glutamate <=> L-Glutamine. L-Glutamine + H2O <=> L-Glutamate + Ammonia (R00256, EC 3.5.1.2, 6.3.5.5). Catalysed by carbamoyl-phosphate synthase large subunit: carB; carbamoyl-phosphate synthase small subunit: carA; phosphoribosylformylglycinamidine synthase subunit PurQ / glutaminase: purQ.
* 2-Oxoglutarate <=> L-Glutamate. 2 L-Glutamate + NADP+ <=> L-Glutamine + 2-Oxoglutarate + NADPH + H+ (R00114, EC 1.4.1.13). Catalysed by glutamate synthase (NADPH) small chain: gltA.
* 2-Oxoglutarate <=> L-Glutamate. L-Glutamate + NAD+ + H2O <=> 2-Oxoglutarate + Ammonia + NADH + H+ (R00243, EC 1.4.1.3). Catalysed by glutamate dehydrogenase (NAD(P)+): L6E24_03880.
* (4R)-4-Hydroxy-2-oxoglutarate <=> L-erythro-4-Hydroxyglutamate. L-erythro-4-Hydroxyglutamate + 2-Oxoglutarate <=> (4R)-4-Hydroxy-2-oxoglutarate + L-Glutamate (R05052, EC 2.6.1.1). Catalysed by aspartate aminotransferase: L6E24_06610, L6E24_12565.
* Ammonia <=> Hydroxylamine. Ammonia + NAD+ + H2O <=> Hydroxylamine + NADH + H+ (R00143, EC 1.7.99.1). Catalysed by hydroxylamine reductase: hcp (L6E24_12300).
* Ammonia <=> Carbamoyl phosphate. ATP + Ammonia + HCO3- <=> ADP + Carbamoyl phosphate + H2O (R00150, EC 2.7.2.2). Catalysed by carbamate kinase: arcC (L6E24_07130).
* Acetate <=> Acetyl adenylate. ATP + Acetate <=> Diphosphate + Acetyl adenylate (R00316, EC 6.2.1.1). Catalysed by acetyl-CoA synthetase: acs, L6E24_12240, L6E24_12250.
* Acetyl adenylate <=> Acetyl-CoA. Acetyl adenylate + CoA <=> AMP + Acetyl-CoA (R00236, EC 6.2.1.1). Catalysed by acetyl-CoA synthetase: acs, L6E24_12240, L6E24_12250.
* alpha-D-Ribose 1,2-cyclic phosphate 5-phosphate <=> D-Ribose 1,5-bisphosphate. alpha-D-Ribose 1,2-cyclic phosphate 5-phosphate + H2O <=> D-Ribose 1,5-bisphosphate (R10205, EC 3.1.4.55). Catalysed by phosphoribosyl 1,2-cyclic phosphate phosphodiesterase: L6E24_05950.
* L-Cysteate <=> 3-Sulfopyruvate. L-Cysteate + 2-Oxoglutarate <=> 3-Sulfopyruvate + L-Glutamate (R02433, EC 2.6.1.1). Catalysed by aspartate aminotransferase: L6E24_06610, L6E24_12565.
* L-Cysteine <=> D-Cysteine (R00903, EC 5.1.1.10). Catalysed by amino-acid racemase: L6E24_03980.
* 3-Sulfinylpyruvate <=> 3-Sulfino-L-alanine. 3-Sulfino-L-alanine + 2-Oxoglutarate <=> 3-Sulfinylpyruvate + L-Glutamate (R02619, EC 2.6.1.1). Catalysed by aspartate aminotransferase: L6E24_06610, L6E24_12565.
* L-Cysteine + [Enzyme]-cysteine <=> [Enzyme]-S-sulfanylcysteine. [Enzyme]-cysteine + L-Cysteine <=> [Enzyme]-S-sulfanylcysteine + L-Alanine (R07460, EC 2.8.1.7). Catalysed by cysteine desulfurase: nifS (L6E24_08235).
* 3-Sulfino-L-alanine <=> Hypotaurine. 3-Sulfino-L-alanine <=> Hypotaurine + CO2 (R02466, EC 4.1.1.15). Catalysed by glutamate decarboxylase: L6E24_08490.
* Taurine <=> L-Cysteate. L-Cysteate <=> Taurine + CO2 (R01682, EC 4.1.1.15). Catalysed by glutamate decarboxylase: L6E24_08490.
* Mercaptopyruvate <=> L-Cysteine. L-Cysteine + 2-Oxoglutarate <=> Mercaptopyruvate + Glutamate (R00896, EC 2.6.1.1). Catalysed by aspartate aminotransferase: L6E24_06610, L6E24_12565.
* Phosphoenolpyruvate <=> Enolpyruvoyl-2-diphospho-5'-guanosine. Phosphoenolpyruvate + GTP <=> Enolpyruvoyl-2-diphospho-5'-guanosine + Diphosphate (R12646, EC 2.7.7.105). Catalysed by 2-phospho-L-lactate/phosphoenolpyruvate guanylyltransferase: cofC.
* Enolpyruvoyl-2-diphospho-5'-guanosine <=> Dehydro coenzyme F420-0. Enolpyruvoyl-2-diphospho-5'-guanosine + 7,8-Didemethyl-8-hydroxy-5-deazariboflavin <=> GMP + Dehydro coenzyme F420-0 (R12648, EC 2.7.8.28). Catalysed by LPPG:FO 2-phospho-L-lactate transferase: cofD.
* D-Glutamate <=> D-Glutamine. D-Glutamine + H2O <=> D-Glutamate + Ammonia (R01579, EC 3.5.1.2). Catalysed by phosphoribosylformylglycinamidine synthase subunit PurQ / glutaminase: purQ.
* L-Glutamine <=> D-Glutamine (R00579, EC 5.1.1.10). Catalysed by amino-acid racemase: L6E24_03980.
* 5'-Methylthioadenosine <=> 5'-S-Methyl-5'-thioinosine. 5'-Methylthioadenosine + H2O <=> 5'-S-Methyl-5'-thioinosine + Ammonia (R09660, EC 3.5.4.31). Catalysed by 5-methylthioadenosine/S-adenosylhomocysteine deaminase: L6E24_11145.
* 5'-S-Methyl-5'-thioinosine <=> S-Methyl-5-thio-D-ribose 1-phosphate. 5'-S-Methyl-5'-thioinosine + Orthophosphate <=> Hypoxanthine + S-Methyl-5-thio-D-ribose 1-phosphate (R09668, EC 2.4.2.44). Catalysed by 5'-methylthioinosine phosphorylase: L6E24_11150.
* Itaconate <=> Itaconyl-CoA. ATP + Itaconate + CoA <=> ADP + Orthophosphate + Itaconyl-CoA (R02404, EC 6.2.1.5). Catalysed by succinyl-CoA synthetase alpha subunit: sucD; succinyl-CoA synthetase beta subunit: sucC.
* D-Fructose 1,6-bisphosphate <=> 6-Deoxy-5-ketofructose 1-phosphate. Methylglyoxal + D-Fructose 1,6-bisphosphate <=> D-Glyceraldehyde 3-phosphate + 6-Deoxy-5-ketofructose 1-phosphate (R10049, EC 2.2.1.11). Catalysed by fructose-bisphosphate aldolase / 6-deoxy-5-ketofructose 1-phosphate synthase: L6E24_12595.
* 6-Deoxy-5-ketofructose 1-phosphate <=> 2-Amino-3,7-dideoxy-D-threo-hept-6-ulosonic acid. L-Aspartate 4-semialdehyde + 6-Deoxy-5-ketofructose 1-phosphate <=> 2-Amino-3,7-dideoxy-D-threo-hept-6-ulosonic acid + Hydroxypyruvaldehyde phosphate (R08568, EC 2.2.1.10). Catalysed by fructose-bisphosphate aldolase / 2-amino-3,7-dideoxy-D-threo-hept-6-ulosonate synthase: L6E24_08060, L6E24_08065.
* 2-Amino-3,7-dideoxy-D-threo-hept-6-ulosonic acid <=> 3-Dehydroquinate. 2-Amino-3,7-dideoxy-D-threo-hept-6-ulosonic acid + H2O + NAD+ <=> 3-Dehydroquinate + Ammonia + NADH + H+ (R08569, EC 1.4.1.24). Catalysed by 3-dehydroquinate synthase II: L6E24_08070.
* Guanosine 3'-diphosphate 5'-triphosphate <=> Guanosine 3',5'-bis(diphosphate). Guanosine 3'-diphosphate 5'-triphosphate + H2O <=> Guanosine 3',5'-bis(diphosphate) + Orthophosphate (R03409, EC 3.6.1.11, 3.6.1.40). Catalysed by exopolyphosphatase / guanosine-5'-triphosphate,3'-diphosphate pyrophosphatase: L6E24_14095.
* GTP <=> 3',5'-Cyclic GMP. GTP <=> 3',5'-Cyclic GMP + Diphosphate (R00434, EC 4.6.1.1). Catalysed by adenylate cyclase, class 2: cyaB (L6E24_10780).
* GMP <=> Guanosine. ATP + Guanosine <=> ADP + GMP (R01228, EC 2.7.1.73). Catalysed by nucleoside kinase: L6E24_10560.
* Xanthosine 5'-phosphate <=> Xanthosine. Xanthosine 5'-phosphate + H2O <=> Xanthosine + Orthophosphate (R02719, EC 3.1.3.5). Catalysed by 5'/3'-nucleotidase: surE.
* dGTP <=> dGMP. dGTP + H2O <=> dGMP + Diphosphate (R01855, EC 3.6.1.-). Catalysed by XTP/dITP diphosphohydrolase: rdgB (L6E24_07560).
* Deoxyguanosine <=> dGMP. dGMP + H2O <=> Deoxyguanosine + Orthophosphate (R01968, EC 3.1.3.5). Catalysed by 5'/3'-nucleotidase: surE.
* GTP <=> 7,8-Dihydroneopterin 2',3'-cyclic phosphate. GTP + H2O <=> 7,8-Dihydroneopterin 2',3'-cyclic phosphate + Formate + Diphosphate (R10348, EC 3.5.4.39). Catalysed by GTP cyclohydrolase IV: mptA (L6E24_05980).
* GTP <=> dGTP. GTP + Formate <=> dGTP + CO2 + H2O (R11633, EC 1.1.98.6). Catalysed by ribonucleoside-triphosphate reductase (formate): nrdD (L6E24_13875).
* Folinic acid <=> 5,10-Methenyltetrahydrofolate. ATP + Folinic acid + H+ <=> ADP + Orthophosphate + 5,10-Methenyltetrahydrofolate (R02301, EC 6.3.3.2). Catalysed by 5-formyltetrahydrofolate cyclo-ligase: L6E24_12310.
* Tetrahydrofolate <=> 5,10-Methenyltetrahydrofolate. 5'-Phosphoribosylglycinamide + 5,10-Methenyltetrahydrofolate + H2O <=> 5'-Phosphoribosyl-N-formylglycinamide + Tetrahydrofolate (R04326, EC 2.1.2.2). Catalysed by phosphoribosylglycinamide formyltransferase 1: purN.
* AMP <=> Adenine. AMP + Diphosphate <=> Adenine + 5-Phospho-alpha-D-ribose 1-diphosphate (R00190, EC 2.4.2.7). Catalysed by adenine phosphoribosyltransferase: hpt (L6E24_06475).
* ATP <=> 3',5'-Cyclic AMP. ATP <=> 3',5'-Cyclic AMP + Diphosphate (R00089, EC 4.6.1.1). Catalysed by adenylate cyclase, class 2: cyaB.
* dADP <=> dAMP. ATP + dAMP <=> ADP + dADP (R01547, EC 2.7.4.3). Catalysed by adenylate kinase: L6E24_10275; adenylate kinase: L6E24_09715.
* dAMP <=> Deoxyadenosine. dAMP + H2O <=> Deoxyadenosine + Orthophosphate (R02088, EC 3.1.3.5). Catalysed by 5'/3'-nucleotidase: surE.
* ATP <=> dATP. ATP + Formate <=> dATP + CO2 + H2O (R11634, EC 1.1.98.6). Catalysed by ribonucleoside-triphosphate reductase (formate): nrdD.
* Cob(I)yrinate a,c diamide <=> Adenosyl cobyrinate a,c diamide. Cob(I)yrinate a,c diamide + ATP <=> Adenosyl cobyrinate a,c diamide + Triphosphate (R05220, EC 2.5.1.17). Catalysed by cob(I)alamin adenosyltransferase: L6E24_03875.
* 1-(5'-Phosphoribosyl)-5-amino-4-imidazolecarboxamide <=> 5-Amino-4-imidazolecarboxyamide. 1-(5'-Phosphoribosyl)-5-amino-4-imidazolecarboxamide + Diphosphate <=> 5-Amino-4-imidazolecarboxyamide + 5-Phospho-alpha-D-ribose 1-diphosphate (R04378, EC 2.4.2.7). Catalysed by adenine phosphoribosyltransferase: hpt.
* IMP <=> Inosine. ATP + Inosine <=> ADP + IMP (R01131, EC 2.7.1.73). Catalysed by nucleoside kinase: L6E24_10560.
* 2-Oxobutanoate <=> Propanoyl-CoA. 2 Oxidized ferredoxin + 2-Oxobutanoate + CoA <=> 2 Reduced ferredoxin + Propanoyl-CoA + CO2 + 2 H+ (R01199, EC 1.2.7.1). Catalysed by pyruvate ferredoxin oxidoreductase alpha subunit: porA; pyruvate ferredoxin oxidoreductase beta subunit: L6E24_05855, L6E24_08505; pyruvate ferredoxin oxidoreductase delta subunit: L6E24_05870, L6E24_08515; pyruvate ferredoxin oxidoreductase gamma subunit: L6E24_05865, L6E24_08520.
* D-Fructose 1-phosphate <=> Glycerone phosphate. D-Fructose 1-phosphate <=> Glycerone phosphate + D-Glyceraldehyde (R02568, EC 4.1.2.13). Catalysed by fructose-bisphosphate aldolase / 6-deoxy-5-ketofructose 1-phosphate synthase: L6E24_12595; fructose-bisphosphate aldolase / 2-amino-3,7-dideoxy-D-threo-hept-6-ulosonate synthase: L6E24_08060, L6E24_08065.
* D-Fructose 1-phosphate <=> 6-Deoxy-5-ketofructose 1-phosphate. Methylglyoxal + D-Fructose 1-phosphate <=> D-Glyceraldehyde + 6-Deoxy-5-ketofructose 1-phosphate (R10050, EC 2.2.1.11). Catalysed by fructose-bisphosphate aldolase / 6-deoxy-5-ketofructose 1-phosphate synthase: L6E24_12595.
* CMP <=> Cytidine. CMP + H2O <=> Cytidine + Orthophosphate (R00511, EC 3.1.3.5). Catalysed by 5'/3'-nucleotidase: surE.
* Uracil <=> Cytosine. Cytosine + H2O <=> Uracil + Ammonia (R00974, EC 3.5.4.1). Catalysed by cytosine/creatinine deaminase: L6E24_08950.
* CMP <=> Cytidine. ATP + Cytidine <=> ADP + CMP (R00513, EC 2.7.1.213). Catalysed by nucleoside kinase: L6E24_10560.
* CDP <=> CMP. ATP + CMP <=> ADP + CDP (R00512, EC 2.7.4.25). Catalysed by CMP/dCMP kinase: L6E24_10285.
* dCTP <=> dUTP. dCTP + H2O <=> dUTP + Ammonia (R02325, EC 3.5.4.13). Catalysed by dCTP deaminase: dcd (L6E24_00745), L6E24_05205.
* dUDP <=> dUMP. ATP + dUMP <=> ADP + dUDP (R02098, EC 2.7.4.9). Catalysed by dTMP kinase: tmk.
* dUTP <=> UTP. UTP + Formate <=> dUTP + CO2 + H2O (R11635, EC 1.1.98.6). Catalysed by ribonucleoside-triphosphate reductase (formate): nrdD.
* CTP <=> dCTP. CTP + Formate <=> dCTP + CO2 + H2O (R11636, EC 1.1.98.6). Catalysed by ribonucleoside-triphosphate reductase (formate): nrdD.
* L-Lysine <=> (3S)-3,6-Diaminohexanoate (R00461, EC 5.4.3.2). Catalysed by lysine 2,3-aminomutase: ablA (L6E24_07110).
* L-Serine <=> D-Serine (R00589, EC 5.1.1.10). Catalysed by amino-acid racemase: L6E24_03980.
* L-Serine <=> 5,10-Methylenetetrahydromethanopterin. L-Serine + 5,6,7,8-Tetrahydromethanopterin <=> 5,10-Methylenetetrahydromethanopterin + Glycine + H2O (R09099, EC 2.1.2.1). Catalysed by glycine hydroxymethyltransferase: L6E24_04995.
* Chitobiose <=> N-Acetyl-D-glucosamine. Chitobiose + H2O <=> 2 N-Acetyl-D-glucosamine (R00022, EC 3.2.1.52). Catalysed by beta-N-acetylhexosaminidase: L6E24_00435.
* alpha-D-Ribose 1-phosphate <=> D-Ribose 5-phosphate (R01057, EC 5.4.2.2). Catalysed by phosphomannomutase / phosphoglucomutase: glmM.
* UMP <=> Uridine. UMP + H2O <=> Uridine + Orthophosphate (R00963, EC 3.1.3.5). Catalysed by 5'/3'-nucleotidase: surE.
* UMP <=> Uracil. UMP + Diphosphate <=> Uracil + 5-Phospho-alpha-D-ribose 1-diphosphate (R00966, EC 2.4.2.9). Catalysed by uracil phosphoribosyltransferase: upp (L6E24_07685).
* Riboflavin <=> FMN. CTP + Riboflavin <=> CDP + FMN (R08574, EC 2.7.1.161). Catalysed by riboflavin kinase, archaea type: L6E24_05790.
* Thiamin diphosphate <=> Thiamin triphosphate. Thiamin diphosphate + ADP <=> Thiamin triphosphate + AMP (R11319, EC 2.7.4.3). Catalysed by adenylate kinase: L6E24_10275.
* Inositol 1-phosphate <=> myo-Inositol. Inositol 1-phosphate + H2O <=> myo-Inositol + Orthophosphate (R01185, EC 3.1.3.25). Catalysed by myo-inositol-1(or 4)-monophosphatase: L6E24_13905.
* L-Aspartate 4-semialdehyde <=> L-Homocysteine. Hydrogen sulfide + L-Aspartate 4-semialdehyde + 2 Reduced ferredoxin + 2 H+ <=> L-Homocysteine + H2O + 2 Oxidized ferredoxin (R12505, EC 2.8.1.16). Catalysed by L-aspartate semialdehyde sulfurtransferase: L6E24_01840; L-aspartate semialdehyde sulfurtransferase ferredoxin: L6E24_01845.
* Nicotinate D-ribonucleotide <=> Nicotinate. Nicotinate D-ribonucleotide + Diphosphate + ADP + Orthophosphate <=> Nicotinate + 5-Phospho-alpha-D-ribose 1-diphosphate + ATP + H2O + H+ (R01724, EC 6.3.4.21). Catalysed by nicotinate phosphoribosyltransferase: L6E24_11155.
* Nicotinate D-ribonucleotide <=> Nicotinate D-ribonucleoside. Nicotinate D-ribonucleotide + H2O <=> Nicotinate D-ribonucleoside + Orthophosphate (R03346, EC 3.1.3.5). Catalysed by 5'/3'-nucleotidase: surE.
* NAD+ <=> NADP+. ATP + NAD+ <=> ADP + NADP+ (R00104, EC 2.7.1.23). Catalysed by NAD+ kinase: L6E24_13910.
* dCDP <=> dCMP. ATP + dCMP <=> ADP + dCDP (R01665, EC 2.7.4.25). Catalysed by CMP/dCMP kinase: L6E24_10285.
* Formylmethanofuran <=> Formate. Formylmethanofuran + H2O <=> Formate + Methanofuran (R08060, EC 1.2.7.12). Catalysed by formylmethanofuran dehydrogenase subunit A: L6E24_09305, L6E24_09320; formylmethanofuran dehydrogenase subunit B: L6E24_09300, L6E24_09325; formylmethanofuran dehydrogenase subunit C: L6E24_09310, L6E24_09315; formylmethanofuran dehydrogenase subunit D: L6E24_09295; 4Fe-4S ferredoxin: L6E24_09265; formylmethanofuran dehydrogenase subunit E: L6E24_08005.
* Formate <=> CO2. Formate + Coenzyme F420 <=> CO2 + Reduced coenzyme F420 (R10797, EC 1.17.98.3). Catalysed by formate dehydrogenase (coenzyme F420) beta subunit: L6E24_11845; formate dehydrogenase (coenzyme F420) alpha subunit: fdhF.
* Links Coenzyme M + 5-Methyl-H4SPT and 2-(Methylthio)ethanesulfonate + Tetrahydrosarcinapterin. 5-Methyl-H4SPT + Coenzyme M + 2 Sodium cation(side 1) <=> Tetrahydrosarcinapterin + 2-(Methylthio)ethanesulfonate + 2 Sodium cation(side 2) (R12291, EC 7.2.1.4). Catalysed by tetrahydromethanopterin S-methyltransferase subunit A: mtrA; tetrahydromethanopterin S-methyltransferase subunit B: mtrB; tetrahydromethanopterin S-methyltransferase subunit C: mtrC; tetrahydromethanopterin S-methyltransferase subunit D: mtrD; tetrahydromethanopterin S-methyltransferase subunit E: mtrE; tetrahydromethanopterin S-methyltransferase subunit H: mtrH.
* L-Citrulline <=> L-Arginine. L-Arginine + H2O <=> L-Citrulline + Ammonia (R00552, EC 3.5.3.6). Catalysed by arginine deiminase: L6E24_07135.
* L-Arginine <=> D-Arginine (R00567, EC 5.1.1.10). Catalysed by amino-acid racemase: L6E24_03980.
* Indole <=> L-Tryptophan. L-Serine + Indole <=> L-Tryptophan + H2O (R00674, EC 4.2.1.20). Catalysed by tryptophan synthase beta chain: trpB; tryptophan synthase beta chain: L6E24_06675.
* Thymidine <=> dTMP. dTMP + H2O <=> Thymidine + Orthophosphate (R01569, EC 3.1.3.5). Catalysed by 5'/3'-nucleotidase: surE.
* Biotin <=> Biotinyl-5'-AMP. ATP + Biotin <=> Diphosphate + Biotinyl-5'-AMP (R01074, EC 6.3.4.15). Catalysed by BirA family transcriptional regulator, biotin operon repressor / biotin---[acetyl-CoA-carboxylase] ligase: L6E24_02160.
* Biotinyl-5'-AMP <=> Holo-[carboxylase]. Biotinyl-5'-AMP + Apo-[carboxylase] <=> AMP + Holo-[carboxylase] (R05145, EC 6.3.4.15). Catalysed by BirA family transcriptional regulator, biotin operon repressor / biotin---[acetyl-CoA-carboxylase] ligase: L6E24_02160.
* HCO3- <=> CO2. HCO3- + H+ <=> CO2 + H2O (R10092, EC 4.2.1.1). Catalysed by carbonic anhydrase: L6E24_14175; carbonic anhydrase: L6E24_11640.
* S-Adenosyl-L-homocysteine <=> S-Inosyl-L-homocysteine. S-Adenosyl-L-homocysteine + H2O <=> S-Inosyl-L-homocysteine + Ammonia (R00193, EC 3.5.4.28). Catalysed by 5-methylthioadenosine/S-adenosylhomocysteine deaminase: L6E24_11145.
* Reduced FMN <=> Prenylated FMNH2. Dimethylallyl phosphate + Reduced FMN <=> Prenylated FMNH2 + Orthophosphate (R11225, EC 2.5.1.129). Catalysed by flavin prenyltransferase: L6E24_01015.
* 5,6,7,8-Tetrahydromethanopterin + Formaldehyde <=> 5,10-Methylenetetrahydromethanopterin. 5,6,7,8-Tetrahydromethanopterin + Formaldehyde <=> 5,10-Methylenetetrahydromethanopterin + H2O (R08058, EC 4.2.1.147). Catalysed by bifunctional enzyme Fae/Hps: L6E24_11130.
* Propanoate <=> Propanoyl-CoA. ATP + Propanoate + CoA <=> AMP + Diphosphate + Propanoyl-CoA (R00925, EC 6.2.1.1). Catalysed by acetyl-CoA synthetase: acs, L6E24_12240, L6E24_12250.
* myo-Inositol 4-phosphate <=> myo-Inositol. myo-Inositol 4-phosphate + H2O <=> myo-Inositol + Orthophosphate (R01186, EC 3.1.3.25). Catalysed by myo-inositol-1(or 4)-monophosphatase: L6E24_13905.
* Creatinine <=> N-Methylhydantoin. Creatinine + H2O <=> N-Methylhydantoin + Ammonia (R02922, EC 3.5.4.21). Catalysed by cytosine/creatinine deaminase: L6E24_08950.
* Cardiolipin <=> Phosphatidylglycerol. 2 Phosphatidylglycerol <=> Cardiolipin + Glycerol (R07390, EC 2.7.8.-). Catalysed by cardiolipin synthase A/B: cls (L6E24_11110).
* D-Glucose 6-phosphate <=> D-Fructose 6-phosphate (R00771, EC 5.3.1.9). Catalysed by glucose-6-phosphate isomerase, archaeal: L6E24_08880.
* Cys-Gly <=> Glycine + L-Cysteine. Cys-Gly + H2O <=> L-Cysteine + Glycine (R00899, EC 3.4.11.2). Catalysed by aminopeptidase N: L6E24_00120.
* R-S-Cysteinylglycine <=> S-Substituted L-cysteine. R-S-Cysteinylglycine + H2O <=> S-Substituted L-cysteine + Glycine (R04951, EC 3.4.11.2). Catalysed by aminopeptidase N: L6E24_00120.
* Peptide <=> L-Proline. Peptide + H2O <=> L-Proline + Peptide (R00135, EC 3.4.11.5). Catalysed by proline iminopeptidase: L6E24_00025.
* ITP <=> IMP. ITP + H2O <=> IMP + Diphosphate (R00720, EC 3.6.1.66). Catalysed by XTP/dITP diphosphohydrolase: rdgB.
* ITP <=> IDP. ATP + IDP <=> ADP + ITP (R00722, EC 2.7.4.6). Catalysed by nucleoside-diphosphate kinase: ndk.
* ADP-ribose <=> D-Ribose 5-phosphate. ADP-ribose + H2O <=> AMP + D-Ribose 5-phosphate (R01054, EC 3.6.1.13, 3.6.1.-). Catalysed by ADP-ribose diphosphatase: L6E24_05510.
* 5-Methylcytosine <=> Thymine. 5-Methylcytosine + H2O <=> Thymine + Ammonia (R01411, EC 3.5.4.1). Catalysed by cytosine/creatinine deaminase: L6E24_08950.
* Cob(I)alamin <=> Cobamide coenzyme. ATP + Cob(I)alamin <=> Triphosphate + Cobamide coenzyme (R01492, EC 2.5.1.17). Catalysed by cob(I)alamin adenosyltransferase: L6E24_03875.
* Deoxycytidine <=> dCMP. dCMP + H2O <=> Deoxycytidine + Orthophosphate (R01664, EC 3.1.3.5). Catalysed by 5'/3'-nucleotidase: surE.
* (R)-S-Lactoylglutathione <=> (R)-Lactate. (R)-S-Lactoylglutathione + H2O <=> Glutathione + (R)-Lactate (R01736, EC 3.1.2.6). Catalysed by hydroxyacylglutathione hydrolase: L6E24_02765.
* Nicotinamide-beta-riboside <=> Nicotinamide D-ribonucleotide. Nicotinamide D-ribonucleotide + H2O <=> Nicotinamide-beta-riboside + Orthophosphate (R02323, EC 3.1.3.5). Catalysed by 5'/3'-nucleotidase: surE.
* Nicotinamide D-ribonucleotide <=> NAD+. ATP + Nicotinamide D-ribonucleotide <=> Diphosphate + NAD+ (R00137, EC 2.7.7.1). Catalysed by nicotinamide-nucleotide adenylyltransferase: L6E24_09980.
* Deoxyuridine <=> dUMP. dUMP + H2O <=> Deoxyuridine + Orthophosphate (R02102, EC 3.1.3.5). Catalysed by 5'/3'-nucleotidase: surE.
* beta-D-Fructose 6-phosphate <=> alpha-D-Glucose 6-phosphate. alpha-D-Glucose 6-phosphate <=> beta-D-Fructose 6-phosphate (R02740, EC 5.3.1.9). Catalysed by glucose-6-phosphate isomerase, archaeal: L6E24_08880.
* XTP <=> Xanthosine 5'-phosphate. XTP + H2O <=> Xanthosine 5'-phosphate + Diphosphate (R02720, EC 3.6.1.66). Catalysed by XTP/dITP diphosphohydrolase: rdgB.
* Reduced coenzyme F420 <=> Coenzyme F420. Coenzyme F420 + Hydrogen <=> Reduced coenzyme F420 (R03025, EC 1.12.98.1). Catalysed by coenzyme F420 hydrogenase subunit alpha: frhA (L6E24_05985); coenzyme F420 hydrogenase subunit beta: frhB (L6E24_06000), L6E24_13815; coenzyme F420 hydrogenase subunit delta: frhD (L6E24_05990); coenzyme F420 hydrogenase subunit gamma: frhG (L6E24_05995).
* 3'-AMP <=> Adenosine. 3'-AMP + H2O <=> Adenosine + Orthophosphate (R01562, EC 3.1.3.6). Catalysed by 5'/3'-nucleotidase: surE.
* 3'-UMP <=> Uridine. 3'-UMP + H2O <=> Uridine + Orthophosphate (R01877, EC 3.1.3.6). Catalysed by 5'/3'-nucleotidase: surE.
* Carbamate <=> Carbamoyl phosphate. ATP + Carbamate <=> ADP + Carbamoyl phosphate (R01395, EC 2.7.2.2, 6.3.5.5). Catalysed by carbamate kinase: arcC; carbamoyl-phosphate synthase large subunit: carB; carbamoyl-phosphate synthase small subunit: carA.
* Glutaminyl-tRNA <=> L-Glutamyl-tRNA(Gln). Glutaminyl-tRNA + L-Glutamate + Orthophosphate + ADP <=> L-Glutamyl-tRNA(Gln) + L-Glutamine + ATP + H2O (R03905, EC 6.3.5.7). Catalysed by aspartyl-tRNA(Asn)/glutamyl-tRNA(Gln) amidotransferase subunit A: gatA (L6E24_00770); aspartyl-tRNA(Asn)/glutamyl-tRNA(Gln) amidotransferase subunit B: gatB (L6E24_00765); aspartyl-tRNA(Asn)/glutamyl-tRNA(Gln) amidotransferase subunit C: gatC (L6E24_00775); glutamyl-tRNA(Gln) amidotransferase subunit E: gatE (L6E24_10485); glutamyl-tRNA(Gln) amidotransferase subunit D: gatD (L6E24_10480).
* 3'-CMP <=> Cytidine. 3'-CMP + H2O <=> Cytidine + Orthophosphate (R02370, EC 3.1.3.6). Catalysed by 5'/3'-nucleotidase: surE.
* Selenohomocysteine <=> L-Selenomethionine. Selenohomocysteine + 5-Methyltetrahydropteroyltri-L-glutamate <=> L-Selenomethionine + Tetrahydropteroyltri-L-glutamate (R09365, EC 2.1.1.14). Catalysed by 5-methyltetrahydropteroyltriglutamate--homocysteine methyltransferase: L6E24_00975.
* L-Selenomethionine <=> Selenomethionyl-tRNA(Met). ATP + L-Selenomethionine + tRNA(Met) <=> AMP + Diphosphate + Selenomethionyl-tRNA(Met) (R04773, EC 6.1.1.10). Catalysed by methionyl-tRNA synthetase: metG (L6E24_01325).
* Guanosine 3'-phosphate <=> Guanosine. Guanosine 3'-phosphate + H2O <=> Guanosine + Orthophosphate (R02148, EC 3.1.3.6). Catalysed by 5'/3'-nucleotidase: surE.
* Cobalt-precorrin 3 <=> Cobalt-precorrin 4. Cobalt-precorrin 3 + S-Adenosyl-L-methionine <=> Cobalt-precorrin 4 + S-Adenosyl-L-homocysteine (R05809, EC 2.1.1.131). Catalysed by precorrin-3B C17-methyltransferase / cobalt-factor III methyltransferase: cobJ.
* (S)-2-Aminobutanoate <=> 2-Oxobutanoate. (S)-2-Aminobutanoate + 2-Oxoglutarate <=> 2-Oxobutanoate + L-Glutamate (R10991, EC 2.6.1.42). Catalysed by branched-chain amino acid aminotransferase: ilvE.

Other genes on the map
* atwA (L6E24_00925): methyl coenzyme M reductase system, component A2 [K00400]
* L6E24_00560: V-type ATP synthase subunit A [K02117; EC 7.1.2.2, 7.2.2.1]
* L6E24_06805: ATP synthase subunit A [K02117; EC 7.1.2.2, 7.2.2.1]
* L6E24_00565: V-type ATP synthase subunit B [K02118]
* L6E24_06800: V-type ATP synthase subunit B [K02118]
* L6E24_06795: V-type ATP synthase subunit D [K02120]
* L6E24_06810: V-type ATP synthase subunit F [K02122]
* L6E24_06825: ATPase [K02124]
* mcrC (L6E24_09495): methyl-coenzyme M reductase I operon protein C [K03421]
* L6E24_13590: TIGR00300 family protein [K28013; EC 4.3.1.12]

Name of this pathway: Metabolic pathways - Methanoplanus endosymbiosus
KEGG pathway mend01100

Modules complete in this genome
* Lysine biosynthesis, DAP aminotransferase pathway, aspartate => lysine (M00527)
* Valine/isoleucine biosynthesis, pyruvate => valine / 2-oxobutanoate => isoleucine (M00019)
* C10-C20 isoprenoid biosynthesis, bacteria (M00364)
* C10-C20 isoprenoid biosynthesis, archaea (M00365)
* Ornithine biosynthesis, glutamate => ornithine (M00028)
* Adenine ribonucleotide biosynthesis, IMP => ADP,ATP (M00049)
* Pyrimidine ribonucleotide biosynthesis, UMP => UDP/UTP,CDP/CTP (M00052)
* PRPP biosynthesis, ribose-5P => PRPP (M00005)
* F420 biosynthesis, archaea (M00378)
* Isoleucine biosynthesis, pyruvate => 2-oxobutanoate (M00535)
* Incomplete reductive citrate cycle, acetyl-CoA => oxoglutarate (M00620)
* Methanogenesis, CO2 => methane (M00567)
* Pentose phosphate pathway, archaea, fructose-6P => ribose-5P (M00580)
* Leucine biosynthesis, 2-oxoisovalerate => 2-oxoisocaproate (M00432)
* CAM (Crassulacean acid metabolism), dark (M00168)
* Pyruvate oxidation, pyruvate => acetyl-CoA (M00307)
* C5 isoprenoid biosynthesis, mevalonate pathway, archaea (M00849)
* Arginine biosynthesis, ornithine => arginine (M00844)
* Molybdenum cofactor biosynthesis, GTP => molybdenum cofactor (M00880)
* Pentose bisphosphate pathway (nucleoside degradation), archaea, nucleoside/NMP => 3-PGA/glycerone phosphate (M00968)
* UDP-GlcNAc biosynthesis, prokaryotes, Fru-6P => UDP-GlcNAc (M00909)
* Pyridoxal phosphate biosynthesis, R5P + glyceraldehyde-3P + glutamine => pyridoxal-P (M00916)
* Thiamine biosynthesis, archaea, AIR (+ NAD+) => TMP/TPP (M00896)
* Thiamine salvage pathway, HMP/HET => TMP (M00899)
* GDP-L-Fuc biosynthesis, GDP-Man => GDP-L-Fuc (M01016)
* UDP-GalNAcA biosynthesis, UDP-GlcNAc => UDP-GalNAcA (M01036)
* UDP-ManNAcA biosynthesis, UDP-GlcNAc => UDP-ManNAcA (M01014)
* GDP-Man biosynthesis, Fru-6P => GDP-Man (M01000)

Related pathways
* Glycolysis / Gluconeogenesis; Citrate cycle (TCA cycle); Pentose phosphate pathway; Pentose and glucuronate interconversions; Fructose and mannose metabolism; Galactose metabolism; Fatty acid degradation; Oxidative phosphorylation; Arginine biosynthesis; Purine metabolism; Pyrimidine metabolism; Alanine, aspartate and glutamate metabolism; Glycine, serine and threonine metabolism; Monobactam biosynthesis; Cysteine and methionine metabolism; Valine, leucine and isoleucine degradation; Valine, leucine and isoleucine biosynthesis; Lysine biosynthesis; Lysine degradation; Arginine and proline metabolism; Histidine metabolism; Tyrosine metabolism; Phenylalanine metabolism; Phenylalanine, tyrosine and tryptophan biosynthesis; beta-Alanine metabolism; Taurine and hypotaurine metabolism; Selenocompound metabolism; D-Amino acid metabolism; Glutathione metabolism; Starch and sucrose metabolism; Amino sugar and nucleotide sugar metabolism; Streptomycin biosynthesis; Polyketide sugar unit biosynthesis; Inositol phosphate metabolism; Glycerophospholipid metabolism; Pyruvate metabolism; Glyoxylate and dicarboxylate metabolism; Nitrotoluene degradation; Propanoate metabolism; Butanoate metabolism; C5-Branched dibasic acid metabolism; One carbon pool by folate; Methane metabolism; Carbon fixation by Calvin cycle; Other carbon fixation pathways; Thiamine metabolism; Riboflavin metabolism; Vitamin B6 metabolism; Nicotinate and nicotinamide metabolism; Pantothenate and CoA biosynthesis; Biotin metabolism; Folate biosynthesis; Porphyrin metabolism; Terpenoid backbone biosynthesis; Nitrogen metabolism; Sulfur metabolism
